# Glyoxylate and dicarboxylate metabolism - Endosymbiont of Bathymodiolus septemdierum
KEGG pathway ebh00630
Organism: Endosymbiont of Bathymodiolus septemdierum (Prokaryotes > Bacteria > other Gammaproteobacteria > unclassified Gammaproteobacteria)
The steps and any description are KEGG's general ones. This genome's genes are matched to them by orthology.
Class: Metabolism > Carbohydrate metabolism

## Photorespiration (module M00532, partly present)
1) D-Ribulose 1,5-bisphosphate => 2-Phosphoglycolate + 3-Phospho-D-glycerate. D-Ribulose 1,5-bisphosphate + Oxygen <=> 3-Phospho-D-glycerate + 2-Phosphoglycolate (R03140, EC 4.1.1.39). Catalysed by ribulose-bisphosphate carboxylase large chain: rbcL (BSEPE_1058).
2) 2-Phosphoglycolate => Glycolate. 2-Phosphoglycolate + H2O <=> Glycolate + Orthophosphate (R01334, EC 3.1.3.18). Catalysed by phosphoglycolate phosphatase: BSEPE_1332.
3) Glycolate + Oxygen <=> Glyoxylate + Hydrogen peroxide (R00475, EC 1.1.3.15). Catalysed by glycolate dehydrogenase FAD-linked subunit: glcD (BSEPE_1167); glycolate dehydrogenase FAD-binding subunit: glcE (BSEPE_1166); glycolate dehydrogenase iron-sulfur subunit: glcF (BSEPE_1161).
4) Hydrogen peroxide => Oxygen. Reaction R00009. No gene is listed for this step.
5) From the product of step 3: Glyoxylate + L-Glutamate => 2-Oxoglutarate + Glycine. Glycine + 2-Oxoglutarate <=> Glyoxylate + L-Glutamate (R00372, EC 2.6.1.44). Catalysed by alanine-glyoxylate transaminase / serine-glyoxylate transaminase / serine-pyruvate transaminase: BSEPE_1170.
- Alternative to step 5: Glyoxylate => Glycine. L-Alanine + Glyoxylate <=> Pyruvate + Glycine (R00369, EC 2.6.1.44). Catalysed by alanine-glyoxylate transaminase / serine-glyoxylate transaminase / serine-pyruvate transaminase: BSEPE_1170.
6) Glycine => L-Serine. 5,10-Methylenetetrahydrofolate + Glycine + H2O <=> Tetrahydrofolate + L-Serine (R00945, EC 2.1.2.1). Catalysed by glycine hydroxymethyltransferase: glyA (BSEPE_0832).
7) L-Serine + Glyoxylate <=> Hydroxypyruvate + Glycine (R00588, EC 2.6.1.45). Catalysed by alanine-glyoxylate transaminase / serine-glyoxylate transaminase / serine-pyruvate transaminase: BSEPE_1170.
8) Hydroxypyruvate => D-Glycerate. Reaction R01388 or R01392. No gene is listed for this step.
9) D-Glycerate => 3-Phospho-D-glycerate. Reaction R01514. No gene is listed for this step.
10) From the product of step 7: Glycine => Ammonia. Glycine + Tetrahydrofolate + NAD+ <=> 5,10-Methylenetetrahydrofolate + Ammonia + CO2 + NADH + H+ (R01221, EC 1.4.1.27). Catalysed by glycine cleavage system P protein (glycine dehydrogenase): gcvP (BSEPE_1184); dihydrolipoyl dehydrogenase: pdhD (BSEPE_0168); glycine cleavage system T protein (aminomethyltransferase): gcvT (BSEPE_1299); glycine cleavage system H protein: gcvH (BSEPE_1298).

## Further reactions
- Acetyl-CoA + Oxaloacetate <=> Citrate. Citrate + CoA <=> Acetyl-CoA + H2O + Oxaloacetate (R00351, EC 2.3.3.1, 2.3.3.5). Catalysed by citrate synthase: gltA (BSEPE_1463).
- Citrate <=> cis-Aconitate. Citrate <=> cis-Aconitate + H2O (R01325, EC 4.2.1.3). Catalysed by aconitate hydratase 2 / 2-methylisocitrate dehydratase: acnB (BSEPE_1426).
- cis-Aconitate <=> Isocitrate. Isocitrate <=> cis-Aconitate + H2O (R01900, EC 4.2.1.3). Catalysed by aconitate hydratase 2 / 2-methylisocitrate dehydratase: acnB.
- Glycolate => Glyoxylate. Glycolate + Acceptor <=> Glyoxylate + Reduced acceptor (R00476, EC 1.1.99.14). Catalysed by glycolate dehydrogenase FAD-linked subunit: glcD; glycolate dehydrogenase FAD-binding subunit: glcE; glycolate dehydrogenase iron-sulfur subunit: glcF.
- L-Glutamate => L-Glutamine. ATP + L-Glutamate + Ammonia <=> ADP + Orthophosphate + L-Glutamine (R00253, EC 6.3.1.2). Catalysed by glutamine synthetase: glnA (BSEPE_0957).
- Acetate => Acetyl-CoA. ATP + Acetate + CoA <=> AMP + Diphosphate + Acetyl-CoA (R00235, EC 6.2.1.1). Catalysed by acetyl-CoA synthetase: acs (BSEPE_0979).
- N-Formylderivatives => Formate. 10-Formyltetrahydrofolate + H2O <=> Formate + Tetrahydrofolate (R00944, EC 3.5.1.10). Catalysed by formyltetrahydrofolate deformylase: purU (BSEPE_1060).

## Modules complete in this genome
- Glycine cleavage system (M00621)
